AGORA2 Campylobacter jejuni subsp jejuni NW: Pentose phosphate pathway
Organism: Campylobacter jejuni subsp jejuni NW
9 reactions and 11 genes.

1. gluconate 2-dehydrogenase (acceptor) (AC2DHOR), EC 1.1.99.3
   FAD + D-gluconate => 2-Dehydro-D-gluconate + FADH2  (cytosol)
   Genes: KW1_RS01865

2. Sedoheptulose 1,7-bisphosphate D-glyceraldehyde-3-phosphate-lyase (FBA3), EC 4.1.2.13
   Sedoheptulose 1,7-bisphosphate <=> Dihydroxyacetone phosphate + D-Erythrose 4-phosphate  (cytosol)
   Genes: KW1_RS02875

3. Transaldolase (TALA), EC 2.2.1.2
   Glyceraldehyde 3-phosphate + Sedoheptulose 7-phosphate <=> D-Erythrose 4-phosphate + D-Fructose 6-phosphate  (cytosol)
   Genes: 1093788.3.1219_41.peg

4. Transketolase (TKT2), EC 2.2.1.1
   D-Erythrose 4-phosphate + D-xylulose 5-phosphate(2-) <=> D-Fructose 6-phosphate + Glyceraldehyde 3-phosphate  (cytosol)
   Genes: 1093788.3.841_42.peg

5. D-xylulose-5-phosphate:thiamin diphosphate glycolaldehydetransferase (TDPGAT)
   H+ + Thiamine diphosphate + D-xylulose 5-phosphate(2-) <=> alpha,beta-Dihydroxyethyl-ThDP + Glyceraldehyde 3-phosphate  (cytosol)
   Genes: WP_002867752.1

6. Transketolase (TKT1), EC 2.2.1.1
   alpha-D-Ribose 5-phosphate + D-xylulose 5-phosphate(2-) <=> Glyceraldehyde 3-phosphate + Sedoheptulose 7-phosphate  (cytosol)
   Genes: 1093788.3.841_42.peg

7. Phosphoribosylpyrophosphate Synthetase (PRPPS), EC 2.7.6.1
   ATP + alpha-D-Ribose 5-phosphate <=> AMP + H+ + 5-Phospho-alpha-D-ribose 1-diphosphate  (cytosol)
   Genes: KW1_RS05355 or WP_002853293.1

8. Ribose-5-Phosphate Isomerase (RPI), EC 5.3.1.6
   alpha-D-Ribose 5-phosphate <=> D-ribulose 5-phosphate(2-)  (cytosol)
   Genes: KW1_RS05390 or WP_002853308.1

9. Ribulose 5-Phosphate 3-Epimerase (RPE), EC 5.1.3.1
   D-ribulose 5-phosphate(2-) <=> D-xylulose 5-phosphate(2-)  (cytosol)
   Genes: WP_002859889.1 or KW1_RS03640